ReconX (opencobra/cobratoolbox): Reactions with no subsystem
Organism: an organism or community that the file does not name
4 reactions and 2 genes.

1. RE2675, EC 1.3.1.-
   dioxygen + H+ + NADH + dihydroceramide => 2 H2O + NAD+ + ceramide d18:1(4c)  (cytosol)
   Genes: '51144'

2. RE2675_2, EC 1.3.1.-
   dioxygen + H+ + NADPH + dihydroceramide => 2 H2O + NADP+ + ceramide d18:1(4c)  (cytosol)
   Genes: '51144'

3. RE2696
   NO2 + hydroxyl radical <=> hydroxide + Nitrite  (cytosol)
   Genes: ''

4. biomass_reaction
   20.6508 H2O [cytosol] + 20.6508 ATP(4-) [cytosol] + 0.385872 L-glutamate(1-) [cytosol] + 0.352607 L-aspartate(1-) [cytosol] + 0.00254286 GTP(4-) [cytosol] + 0.279425 L-asparagine [cytosol] + 0.505626 L-alanine [cytosol] + 0.0465708 L-cysteine [cytosol] + 0.325996 L-glutamine [cytosol] + 0.538891 glycine [cytosol] + 0.392525 L-serine [cytosol] + 0.31269 L-threonine [cytosol] + 0.592114 L-Lysine [cytosol] + 0.35926 L-argininium(1+) [cytosol] + 0.153018 L-methionine [cytosol] + 2.00517 phosphatidylinositol [cytosol] + 0.00506357 CTP(4-) [cytosol] + 16.5305 Phosphatidylcholine [cytosol] + 6.8513 phosphatidylethanolamine [cytosol] + inf cholesterol [cytosol] + 0.324415 phosphatidylglycerol [cytosol] + 0.76378 cardiolipin [cytosol] + 0.00362051 UTP(4-) [cytosol] + 0.000667894 dGTP [nucleus] + 0.00134745 dCTP [nucleus] + 0.000791431 dATP [nucleus] + 0.000912589 dTTP(4-) [nucleus] + 7100 D-Glucose 6-phosphate [cytosol] + 0.126406 L-histidine [cytosol] + 0.159671 L-tyrosine [cytosol] + 0.286078 L-isoleucine [cytosol] + 0.545544 L-leucine [cytosol] + 0.0133059 L-tryptophan [cytosol] + 0.412484 L-proline [cytosol] + 0.259466 L-phenylalanine [cytosol] + 0.621795 phosphatidylserine [cytosol] + 1.18534 sphingomyelin [cytosol] + 0.352607 L-valine [cytosol] => 20.6508 ADP [cytosol] + 20.6508 H+ [cytosol] + 20.6508 phosphate [cytosol]

Genes: '51144', ''